Fructose and mannose metabolism in Alistipes sp. Zagget8 (metagenomic species pangenome msp_1241)
Subsystem of Gut microbiome atlas model msp_1241, a genome-scale metabolic model of Alistipes sp. Zagget8 (metagenomic species pangenome msp_1241). It holds 6 reactions.
The model file names no subsystems; reactions are grouped by the subsystem or pathway that their identifiers have in BiGG, VMH, KEGG or MetaCyc, so a group may be only a fragment of its pathway.

reaction | equation | compartment | EC | gene rule | PMID
rxn00634: D-Glucitol:NAD+ 2-oxidoreductase | NAD + Sorbitol <=> NADH + H+ + D-Fructose | cytosol | 1.1.1.14, 1.1.1.15 | - | -
rxn00641: GTP:alpha-D-mannose-1-phosphate guanylyltransferase | GTP + D-Mannose1-phosphate <=> PPi + GDP-mannose | cytosol | 2.7.7.13 | - | -
rxn00642: GDPmannose 4,6-hydro-lyase | GDP-mannose => H2O + GDP-4-dehydro-D-rhamnose | cytosol | 4.2.1.47 | - | -
rxn03962: GDP-L-fucose:NADP+ 4-oxidoreductase (3,5-epimerizing) | NADPH + H+ + GDP-4-dehydro-D-rhamnose => NADP + GDP-L-fucose | cytosol | 1.1.1.271 | - | -
rxn01621: L-Rhamnulose-1-phosphate lactaldehyde-lyase | L-Rhamnulose 1-phosphate <=> Glycerone-phosphate + L-Lactaldehyde | cytosol | 4.1.2.19 | - | -
rxn02263: L-Fucose ketol-isomerase | L-Fucose <=> L-Fuculose | cytosol | 5.3.1.25 | - | -